One subsystem of SRR9275142.asm1 (Gibbons-Lab/2021_microbiome_course_data), a genome-scale metabolic model of an organism or community that the file does not name: 5 reactions and 3 genes.
The model file names no subsystems; reactions are grouped by the subsystem or pathway that their identifiers have in BiGG, VMH, KEGG or MetaCyc, so a group may be only a fragment of its pathway.

1. Dihydrofolate:NAD+ oxidoreductase, EC 1.5.1.3
   Folate + H+ + NADH -> 7,8-Dihydrofolate + NAD+  (cytosol)
   Genes: k141_23_17

2. Dihydroneopterin aldolase
   Dihydroneopterin -> 2 Amino 4 hydroxy 6 hydroxymethyl 7 8 dihydropteridine + Glycolaldehyde  (cytosol)
   Genes: k141_23_39

3. Dihydropteroate synthase
   2 Amino 4 hydroxy 6 hydroxymethyl 7 8 dihydropteridine + 4-Aminobenzoate -> Dihydropteroate + H2O  (cytosol)
   Genes: k141_23_38

4. 5,6,7,8-Tetrahydrofolate:NAD+ oxidoreductase, EC 1.5.1.3
   Folate + 2 H+ + 2 NADH -> 2 NAD+ + 5,6,7,8-Tetrahydrofolate  (cytosol)
   Genes: k141_23_17

5. 5,6,7,8-Tetrahydrofolate:NADP+ oxidoreductase, EC 1.5.1.3
   Folate + 2 H+ + 2 NADPH -> 2 NADP+ + 5,6,7,8-Tetrahydrofolate  (cytosol)
   Genes: k141_23_17

Subsystem: Folate biosynthesis